# Biosynthesis of various plant secondary metabolites - Rhodococcus sp. AH-ZY2
KEGG pathway rhoy00999
Organism: Rhodococcus sp. AH-ZY2 (Prokaryotes > Bacteria > Actinomycetota > Rhodococcus)
Projected from a reference pathway through KEGG orthologs, so not all of it need apply to this organism.
Class: Metabolism > Biosynthesis of other secondary metabolites

[Reactions]
L-Methionine => S-Adenosyl-L-methionine. Orthophosphate + Diphosphate + S-Adenosyl-L-methionine <=> ATP + L-Methionine + H2O (R00177, EC 2.5.1.6). Catalysed by S-adenosylmethionine synthetase: metK (QNA09_10680).
cis-beta-D-Glucosyl-2-hydroxycinnamate => cis-2-Hydroxycinnamate. cis-beta-D-Glucosyl-2-hydroxycinnamate + H2O <=> cis-2-Hydroxycinnamate + D-Glucose (R04998, EC 3.2.1.21). Catalysed by beta-glucosidase: QNA09_12675.
3-Dehydroshikimate => 3,5-Dehydroshikimate. 3-Dehydroshikimate + NADP+ <=> 3,5-Dehydroshikimate + NADPH + H+ (R12885, EC 1.1.1.25). Catalysed by shikimate dehydrogenase: QNA09_07500.
